Pathway: Metabolic pathways - Sulfurospirillum diekertiae ACSTCE (part 1 of 4)
KEGG pathway sult01100
Organism: Sulfurospirillum diekertiae ACSTCE (Prokaryotes > Bacteria > Campylobacterota > Sulfurospirillum)
The steps and any description are KEGG's general ones. This genome's genes are matched to them by orthology.
Only part of this genome's gene assignments is listed here.
Class: Pathway map

## Fatty acid biosynthesis, elongation (module M00083, complete in this genome)
Step 1: Acetyl-[acyl-carrier protein] + Malonyl-[acyl-carrier protein] <=> Acetoacetyl-[acp]. Reaction R04355.
Step 2: Acetoacetyl-[acp] <=> (3R)-3-Hydroxybutanoyl-[acyl-carrier protein]. (3R)-3-Hydroxybutanoyl-[acyl-carrier protein] + NADP+ <=> Acetoacetyl-[acp] + NADPH + H+ (R04533, EC 1.1.1.100). Catalysed by 3-oxoacyl-[acyl-carrier protein] reductase: fabG (FA592_05840).
Step 3: (3R)-3-Hydroxybutanoyl-[acyl-carrier protein] <=> But-2-enoyl-[acyl-carrier protein]. Reaction R04428.
Step 4: But-2-enoyl-[acyl-carrier protein] <=> Butyryl-[acp]. Butyryl-[acp] + NAD+ <=> But-2-enoyl-[acyl-carrier protein] + NADH + H+ (R04429, EC 1.3.1.9). Catalysed by enoyl-[acyl-carrier protein] reductase I: fabI (FA592_09725). Alternatively: Butyryl-[acp] + NADP+ <=> But-2-enoyl-[acyl-carrier protein] + NADPH + H+ (R04430, EC 1.3.1.10). Catalysed by enoyl-[acyl-carrier protein] reductase I: fabI.
Step 5: Butyryl-[acp] + Malonyl-[acyl-carrier protein] <=> 3-Oxohexanoyl-[acp]. Reaction R04952.
Step 6: 3-Oxohexanoyl-[acp] <=> (3R)-3-Hydroxyhexanoyl-[acyl-carrier protein]. (3R)-3-Hydroxyhexanoyl-[acyl-carrier protein] + NADP+ <=> 3-Oxohexanoyl-[acp] + NADPH + H+ (R04953, EC 1.1.1.100). Catalysed by 3-oxoacyl-[acyl-carrier protein] reductase: fabG.
Step 7: (3R)-3-Hydroxyhexanoyl-[acyl-carrier protein] <=> trans-Hex-2-enoyl-[acp]. Reaction R04954.
Step 8: trans-Hex-2-enoyl-[acp] <=> Hexanoyl-[acp]. Hexanoyl-[acp] + NAD+ <=> trans-Hex-2-enoyl-[acp] + NADH + H+ (R04955, EC 1.3.1.9). Catalysed by enoyl-[acyl-carrier protein] reductase I: fabI. Alternatively: Hexanoyl-[acp] + NADP+ <=> trans-Hex-2-enoyl-[acp] + NADPH + H+ (R04956, EC 1.3.1.10). Catalysed by enoyl-[acyl-carrier protein] reductase I: fabI.
Step 9: Hexanoyl-[acp] + Malonyl-[acyl-carrier protein] <=> 3-Oxooctanoyl-[acp]. Reaction R04957.
Step 10: 3-Oxooctanoyl-[acp] <=> (3R)-3-Hydroxyoctanoyl-[acyl-carrier protein]. (3R)-3-Hydroxyoctanoyl-[acyl-carrier protein] + NADP+ <=> 3-Oxooctanoyl-[acp] + NADPH + H+ (R04536, EC 1.1.1.100). Catalysed by 3-oxoacyl-[acyl-carrier protein] reductase: fabG.
Step 11: (3R)-3-Hydroxyoctanoyl-[acyl-carrier protein] <=> trans-Oct-2-enoyl-[acp]. Reaction R04537.
Step 12: trans-Oct-2-enoyl-[acp] <=> Octanoyl-[acp]. Octanoyl-[acp] + NAD+ <=> trans-Oct-2-enoyl-[acp] + NADH + H+ (R04958, EC 1.3.1.9). Catalysed by enoyl-[acyl-carrier protein] reductase I: fabI. Alternatively: Octanoyl-[acp] + NADP+ <=> trans-Oct-2-enoyl-[acp] + NADPH + H+ (R04959, EC 1.3.1.10). Catalysed by enoyl-[acyl-carrier protein] reductase I: fabI.
Step 13: Octanoyl-[acp] + Malonyl-[acyl-carrier protein] <=> 3-Oxodecanoyl-[acp]. Reaction R04960.
Step 14: 3-Oxodecanoyl-[acp] <=> (3R)-3-Hydroxydecanoyl-[acyl-carrier protein]. (3R)-3-Hydroxydecanoyl-[acyl-carrier protein] + NADP+ <=> 3-Oxodecanoyl-[acp] + NADPH (R04534, EC 1.1.1.100). Catalysed by 3-oxoacyl-[acyl-carrier protein] reductase: fabG.
Step 15: (3R)-3-Hydroxydecanoyl-[acyl-carrier protein] <=> trans-Dec-2-enoyl-[acp]. Reaction R04535.
Step 16: trans-Dec-2-enoyl-[acp] <=> Decanoyl-[acp]. Decanoyl-[acp] + NAD+ <=> trans-Dec-2-enoyl-[acp] + NADH + H+ (R04961, EC 1.3.1.9). Catalysed by enoyl-[acyl-carrier protein] reductase I: fabI. Alternatively: Decanoyl-[acp] + NADP+ <=> trans-Dec-2-enoyl-[acp] + NADPH + H+ (R04962, EC 1.3.1.10). Catalysed by enoyl-[acyl-carrier protein] reductase I: fabI.
Step 17: Decanoyl-[acp] + Malonyl-[acyl-carrier protein] <=> 3-Oxododecanoyl-[acp]. Reaction R04963.
Step 18: 3-Oxododecanoyl-[acp] <=> (3R)-3-Hydroxydodecanoyl-[acyl-carrier protein]. (3R)-3-Hydroxydodecanoyl-[acyl-carrier protein] + NADP+ <=> 3-Oxododecanoyl-[acp] + NADPH + H+ (R04964, EC 1.1.1.100). Catalysed by 3-oxoacyl-[acyl-carrier protein] reductase: fabG.
Step 19: (3R)-3-Hydroxydodecanoyl-[acyl-carrier protein] <=> trans-Dodec-2-enoyl-[acp]. Reaction R04965.
Step 20: trans-Dodec-2-enoyl-[acp] <=> Dodecanoyl-[acyl-carrier protein]. Dodecanoyl-[acyl-carrier protein] + NAD+ <=> trans-Dodec-2-enoyl-[acp] + NADH + H+ (R04724, EC 1.3.1.9). Catalysed by enoyl-[acyl-carrier protein] reductase I: fabI. Alternatively: Dodecanoyl-[acyl-carrier protein] + NADP+ <=> trans-Dodec-2-enoyl-[acp] + NADPH + H+ (R04725, EC 1.3.1.10). Catalysed by enoyl-[acyl-carrier protein] reductase I: fabI.
Step 21: Dodecanoyl-[acyl-carrier protein] + Malonyl-[acyl-carrier protein] <=> 3-Oxotetradecanoyl-[acp]. Reaction R04726.
Step 22: 3-Oxotetradecanoyl-[acp] <=> (3R)-3-Hydroxytetradecanoyl-[acyl-carrier protein]. (3R)-3-Hydroxytetradecanoyl-[acyl-carrier protein] + NADP+ <=> 3-Oxotetradecanoyl-[acp] + NADPH + H+ (R04566, EC 1.1.1.100). Catalysed by 3-oxoacyl-[acyl-carrier protein] reductase: fabG.
Step 23: (3R)-3-Hydroxytetradecanoyl-[acyl-carrier protein] <=> trans-Tetradec-2-enoyl-[acp]. Reaction R04568.
Step 24: trans-Tetradec-2-enoyl-[acp] <=> Tetradecanoyl-[acp]. Tetradecanoyl-[acp] + NAD+ <=> trans-Tetradec-2-enoyl-[acp] + NADH + H+ (R04966, EC 1.3.1.9). Catalysed by enoyl-[acyl-carrier protein] reductase I: fabI. Alternatively: Tetradecanoyl-[acp] + NADP+ <=> trans-Tetradec-2-enoyl-[acp] + NADPH + H+ (R04967, EC 1.3.1.10). Catalysed by enoyl-[acyl-carrier protein] reductase I: fabI.
Step 25: Tetradecanoyl-[acp] + Malonyl-[acyl-carrier protein] <=> 3-Oxohexadecanoyl-[acp]. Reaction R04968.
Step 26: 3-Oxohexadecanoyl-[acp] <=> (3R)-3-Hydroxypalmitoyl-[acyl-carrier protein]. (3R)-3-Hydroxypalmitoyl-[acyl-carrier protein] + NADP+ <=> 3-Oxohexadecanoyl-[acp] + NADPH + H+ (R04543, EC 1.1.1.100). Catalysed by 3-oxoacyl-[acyl-carrier protein] reductase: fabG.
Step 27: (3R)-3-Hydroxypalmitoyl-[acyl-carrier protein] <=> trans-Hexadec-2-enoyl-[acp]. Reaction R04544.
Step 28: trans-Hexadec-2-enoyl-[acp] <=> Hexadecanoyl-[acp]. Hexadecanoyl-[acp] + NAD+ <=> trans-Hexadec-2-enoyl-[acp] + NADH + H+ (R04969, EC 1.3.1.9). Catalysed by enoyl-[acyl-carrier protein] reductase I: fabI. Alternatively: Hexadecanoyl-[acp] + NADP+ <=> trans-Hexadec-2-enoyl-[acp] + NADPH + H+ (R04970, EC 1.3.1.10). Catalysed by enoyl-[acyl-carrier protein] reductase I: fabI.

## Valine/isoleucine biosynthesis, pyruvate => valine / 2-oxobutanoate => isoleucine (module M00019, complete in this genome)
Step 1: Pyruvate <=> (S)-2-Acetolactate. (S)-2-Acetolactate + CO2 <=> 2 Pyruvate (R00226, EC 2.2.1.6). Catalysed by acetolactate synthase I/II/III large subunit: FA592_00595; acetolactate synthase I/III small subunit: ilvN (FA592_00600).
Step 2: (S)-2-Acetolactate <=> 3-Hydroxy-3-methyl-2-oxobutanoic acid (R05071, EC 1.1.1.86). Catalysed by ketol-acid reductoisomerase: ilvC (FA592_11985).
Step 3: 3-Hydroxy-3-methyl-2-oxobutanoic acid => (R)-2,3-Dihydroxy-3-methylbutanoate. (R)-2,3-Dihydroxy-3-methylbutanoate + NADP+ <=> 3-Hydroxy-3-methyl-2-oxobutanoic acid + NADPH + H+ (R04440, EC 1.1.1.86). Catalysed by ketol-acid reductoisomerase: ilvC.
- Alternative to steps 2-3: (S)-2-Acetolactate => (R)-2,3-Dihydroxy-3-methylbutanoate. (R)-2,3-Dihydroxy-3-methylbutanoate + NADP+ <=> (S)-2-Acetolactate + NADPH + H+ (R04439, EC 1.1.1.86). Catalysed by ketol-acid reductoisomerase: ilvC.
Step 4: (R)-2,3-Dihydroxy-3-methylbutanoate <=> 3-Methyl-2-oxobutanoic acid. (R)-2,3-Dihydroxy-3-methylbutanoate <=> 3-Methyl-2-oxobutanoic acid + H2O (R04441, EC 4.2.1.9). Catalysed by dihydroxy-acid dehydratase: ilvD (FA592_07440).
Step 5: 3-Methyl-2-oxobutanoic acid <=> L-Valine. L-Valine + 2-Oxoglutarate <=> 3-Methyl-2-oxobutanoic acid + L-Glutamate (R01214, EC 2.6.1.42). Catalysed by branched-chain amino acid aminotransferase: FA592_08155.
Step 6: New starting compound: 2-Oxobutanoate <=> (S)-2-Aceto-2-hydroxybutanoate. Pyruvate + 2-Oxobutanoate <=> (S)-2-Aceto-2-hydroxybutanoate + CO2 (R08648, EC 2.2.1.6). Catalysed by acetolactate synthase I/II/III large subunit: FA592_00595; acetolactate synthase I/III small subunit: ilvN.
Step 7: (S)-2-Aceto-2-hydroxybutanoate <=> (R)-3-Hydroxy-3-methyl-2-oxopentanoate (R05069, EC 1.1.1.86). Catalysed by ketol-acid reductoisomerase: ilvC.
Step 8: (R)-3-Hydroxy-3-methyl-2-oxopentanoate => (R)-2,3-Dihydroxy-3-methylpentanoate. (R)-2,3-Dihydroxy-3-methylpentanoate + NADP+ <=> (R)-3-Hydroxy-3-methyl-2-oxopentanoate + NADPH + H+ (R05068, EC 1.1.1.86). Catalysed by ketol-acid reductoisomerase: ilvC.
Step 9: (R)-2,3-Dihydroxy-3-methylpentanoate <=> (S)-3-Methyl-2-oxopentanoic acid. (R)-2,3-Dihydroxy-3-methylpentanoate <=> (S)-3-Methyl-2-oxopentanoic acid + H2O (R05070, EC 4.2.1.9). Catalysed by dihydroxy-acid dehydratase: ilvD.
Step 10: (S)-3-Methyl-2-oxopentanoic acid <=> L-Isoleucine. L-Isoleucine + 2-Oxoglutarate <=> (S)-3-Methyl-2-oxopentanoic acid + L-Glutamate (R02199, EC 2.6.1.42). Catalysed by branched-chain amino acid aminotransferase: FA592_08155.

## Deoxyribonucleotide biosynthesis, ADP/GDP/CDP/UDP => dATP/dGTP/dCTP/dUTP (module M00053, complete in this genome)
Step 1: ADP <=> dADP. dADP + Thioredoxin disulfide + H2O <=> Thioredoxin + ADP (R02017, EC 1.17.4.1). Catalysed by ribonucleoside-diphosphate reductase alpha chain: FA592_07505; ribonucleoside-diphosphate reductase beta chain: FA592_07480.
Step 2: dADP <=> dATP. ATP + dADP <=> ADP + dATP (R01137, EC 2.7.4.6). Catalysed by nucleoside-diphosphate kinase: ndk (FA592_08370).
Step 3: New starting compound: GDP <=> dGDP. dGDP + Thioredoxin disulfide + H2O <=> GDP + Thioredoxin (R02019, EC 1.17.4.1). Catalysed by ribonucleoside-diphosphate reductase alpha chain: FA592_07505; ribonucleoside-diphosphate reductase beta chain: FA592_07480.
Step 4: dGDP <=> dGTP. ATP + dGDP <=> ADP + dGTP (R01857, EC 2.7.4.6). Catalysed by nucleoside-diphosphate kinase: ndk.
Step 5: New starting compound: CDP <=> dCDP. dCDP + Thioredoxin disulfide + H2O <=> Thioredoxin + CDP (R02024, EC 1.17.4.1). Catalysed by ribonucleoside-diphosphate reductase alpha chain: FA592_07505; ribonucleoside-diphosphate reductase beta chain: FA592_07480.
Step 6: dCDP <=> dCTP. ATP + dCDP <=> ADP + dCTP (R02326, EC 2.7.4.6). Catalysed by nucleoside-diphosphate kinase: ndk.
Step 7: New starting compound: UDP <=> dUDP. dUDP + Thioredoxin disulfide + H2O <=> Thioredoxin + UDP (R02018, EC 1.17.4.1). Catalysed by ribonucleoside-diphosphate reductase alpha chain: FA592_07505; ribonucleoside-diphosphate reductase beta chain: FA592_07480.
Step 8: dUDP <=> dUTP. ATP + dUDP <=> ADP + dUTP (R02331, EC 2.7.4.6). Catalysed by nucleoside-diphosphate kinase: ndk.

## Gluconeogenesis, oxaloacetate => fructose-6P (module M00003, complete in this genome)
Step 1: Oxaloacetate <=> Phosphoenolpyruvate. ATP + Oxaloacetate <=> ADP + Phosphoenolpyruvate + CO2 (R00341, EC 4.1.1.49). Catalysed by phosphoenolpyruvate carboxykinase (ATP): pckA (FA592_10665).
Step 2: Phosphoenolpyruvate <=> 2-Phospho-D-glycerate. 2-Phospho-D-glycerate <=> Phosphoenolpyruvate + H2O (R00658, EC 4.2.1.11). Catalysed by enolase 1/2/3: eno (FA592_06845).
Step 3: 2-Phospho-D-glycerate <=> 3-Phospho-D-glycerate (R01518, EC 5.4.2.12). Catalysed by 2,3-bisphosphoglycerate-independent phosphoglycerate mutase: FA592_04030.
Step 4: 3-Phospho-D-glycerate <=> 3-Phospho-D-glyceroyl phosphate. ATP + 3-Phospho-D-glycerate <=> ADP + 3-Phospho-D-glyceroyl phosphate (R01512, EC 2.7.2.3). Catalysed by phosphoglycerate kinase: FA592_09715.
Step 5: 3-Phospho-D-glyceroyl phosphate <=> D-Glyceraldehyde 3-phosphate. D-Glyceraldehyde 3-phosphate + Orthophosphate + NAD+ <=> 3-Phospho-D-glyceroyl phosphate + NADH + H+ (R01061, EC 1.2.1.12). Catalysed by glyceraldehyde 3-phosphate dehydrogenase (phosphorylating): gap (FA592_09710).
Step 6: D-Glyceraldehyde 3-phosphate <=> Glycerone phosphate (R01015, EC 5.3.1.1). Catalysed by triosephosphate isomerase (TIM): FA592_09720.
Step 7: Glycerone phosphate + D-Glyceraldehyde 3-phosphate <=> D-Fructose 1,6-bisphosphate. D-Fructose 1,6-bisphosphate <=> Glycerone phosphate + D-Glyceraldehyde 3-phosphate (R01068, EC 4.1.2.13). Catalysed by fructose-bisphosphate aldolase, class II: fbaA (FA592_01020).
Step 8: D-Fructose 1,6-bisphosphate <=> D-Fructose 6-phosphate. D-Fructose 1,6-bisphosphate + H2O <=> D-Fructose 6-phosphate + Orthophosphate (R00762, EC 3.1.3.11). Catalysed by fructose-1,6-bisphosphatase I: FA592_11080.

## Histidine biosynthesis, PRPP => histidine (module M00026, complete in this genome)
Step 1: 5-Phospho-alpha-D-ribose 1-diphosphate <=> 1-(5-Phospho-D-ribosyl)-ATP. Reaction R01071.
Step 2: 1-(5-Phospho-D-ribosyl)-ATP <=> Phosphoribosyl-AMP. Reaction R04035.
Step 3: Phosphoribosyl-AMP <=> 5-(5-Phospho-D-ribosylaminoformimino)-1-(5-phosphoribosyl)-imidazole-4-carboxamide. Reaction R04037.
Step 4: 5-(5-Phospho-D-ribosylaminoformimino)-1-(5-phosphoribosyl)-imidazole-4-carboxamide <=> N-(5'-Phospho-D-1'-ribulosylformimino)-5-amino-1-(5''-phospho-D-ribosyl)-4-imidazolecarboxamide (R04640, EC 5.3.1.16). Catalysed by phosphoribosylformimino-5-aminoimidazole carboxamide ribotide isomerase: hisA (FA592_03725).
Step 5: N-(5'-Phospho-D-1'-ribulosylformimino)-5-amino-1-(5''-phospho-D-ribosyl)-4-imidazolecarboxamide <=> D-erythro-1-(Imidazol-4-yl)glycerol 3-phosphate. N-(5'-Phospho-D-1'-ribulosylformimino)-5-amino-1-(5''-phospho-D-ribosyl)-4-imidazolecarboxamide + L-Glutamine <=> D-erythro-1-(Imidazol-4-yl)glycerol 3-phosphate + 1-(5'-Phosphoribosyl)-5-amino-4-imidazolecarboxamide + L-Glutamate (R04558, EC 4.3.2.10). Catalysed by imidazole glycerol-phosphate synthase subunit HisF: hisF (FA592_07535); imidazole glycerol-phosphate synthase subunit HisH: hisH (FA592_03730).
Step 6: D-erythro-1-(Imidazol-4-yl)glycerol 3-phosphate <=> 3-(Imidazol-4-yl)-2-oxopropyl phosphate. D-erythro-1-(Imidazol-4-yl)glycerol 3-phosphate <=> 3-(Imidazol-4-yl)-2-oxopropyl phosphate + H2O (R03457, EC 4.2.1.19). Catalysed by imidazoleglycerol-phosphate dehydratase: hisB (FA592_11015).
Step 7: 3-(Imidazol-4-yl)-2-oxopropyl phosphate <=> L-Histidinol phosphate. L-Histidinol phosphate + 2-Oxoglutarate <=> 3-(Imidazol-4-yl)-2-oxopropyl phosphate + L-Glutamate (R03243, EC 2.6.1.9). Catalysed by histidinol-phosphate aminotransferase: FA592_08325.
Step 8: L-Histidinol phosphate <=> L-Histidinol. Reaction R03013.
Step 9: L-Histidinol <=> L-Histidinal. L-Histidinol + NAD+ <=> L-Histidinal + NADH + H+ (R03012, EC 1.1.1.23). Catalysed by histidinol dehydrogenase: hisD (FA592_01010).
Step 10: L-Histidinal <=> L-Histidine. L-Histidinal + H2O + NAD+ <=> L-Histidine + NADH + H+ (R01163, EC 1.1.1.23). Catalysed by histidinol dehydrogenase: hisD.

## Lysine biosynthesis, succinyl-DAP pathway, aspartate => lysine (module M00016, complete in this genome)
Step 1: L-Aspartate <=> 4-Phospho-L-aspartate. ATP + L-Aspartate <=> ADP + 4-Phospho-L-aspartate (R00480, EC 2.7.2.4). Catalysed by aspartate kinase: FA592_01205.
Step 2: 4-Phospho-L-aspartate <=> L-Aspartate 4-semialdehyde. L-Aspartate 4-semialdehyde + Orthophosphate + NADP+ <=> 4-Phospho-L-aspartate + NADPH + H+ (R02291, EC 1.2.1.11). Catalysed by aspartate-semialdehyde dehydrogenase: FA592_08930.
Step 3: L-Aspartate 4-semialdehyde <=> (2S,4S)-4-Hydroxy-2,3,4,5-tetrahydrodipicolinate. Reaction R10147.
Step 4: (2S,4S)-4-Hydroxy-2,3,4,5-tetrahydrodipicolinate <=> 2,3,4,5-Tetrahydrodipicolinate. Reaction R04198 or R04199.
Step 5: 2,3,4,5-Tetrahydrodipicolinate <=> N-Succinyl-2-L-amino-6-oxoheptanedioate. Reaction R04365.
Step 6: N-Succinyl-2-L-amino-6-oxoheptanedioate <=> N-Succinyl-LL-2,6-diaminoheptanedioate. N-Succinyl-LL-2,6-diaminoheptanedioate + 2-Oxoglutarate <=> N-Succinyl-2-L-amino-6-oxoheptanedioate + L-Glutamate (R04475, EC 2.6.1.17). Catalysed by acetylornithine/N-succinyldiaminopimelate aminotransferase: FA592_12040.
Step 7: N-Succinyl-LL-2,6-diaminoheptanedioate <=> LL-2,6-Diaminoheptanedioate. N-Succinyl-LL-2,6-diaminoheptanedioate + H2O <=> Succinate + LL-2,6-Diaminoheptanedioate (R02734, EC 3.5.1.18). Catalysed by succinyl-diaminopimelate desuccinylase: dapE (FA592_10055).
Step 8: LL-2,6-Diaminoheptanedioate <=> meso-2,6-Diaminoheptanedioate (R02735, EC 5.1.1.7). Catalysed by diaminopimelate epimerase: FA592_07605.
Step 9: meso-2,6-Diaminoheptanedioate <=> L-Lysine. meso-2,6-Diaminoheptanedioate <=> L-Lysine + CO2 (R00451, EC 4.1.1.20). Catalysed by diaminopimelate decarboxylase: lysA (FA592_08315).

## Tryptophan biosynthesis, chorismate => tryptophan (module M00023, complete in this genome)
Step 1: Chorismate <=> Anthranilate. Chorismate + Ammonia <=> Anthranilate + Pyruvate + H2O (R00985, EC 4.1.3.27). Catalysed by anthranilate synthase component I: FA592_10495; anthranilate synthase component II: FA592_02925. Alternatively: Chorismate + L-Glutamine <=> Anthranilate + Pyruvate + L-Glutamate (R00986, EC 4.1.3.27). Catalysed by anthranilate synthase component I: FA592_10495; anthranilate synthase component II: FA592_02925.
Step 2: Anthranilate <=> N-(5-Phospho-D-ribosyl)anthranilate. N-(5-Phospho-D-ribosyl)anthranilate + Diphosphate <=> Anthranilate + 5-Phospho-alpha-D-ribose 1-diphosphate (R01073, EC 2.4.2.18). Catalysed by anthranilate phosphoribosyltransferase: trpD (FA592_13705).
Step 3: N-(5-Phospho-D-ribosyl)anthranilate <=> 1-(2-Carboxyphenylamino)-1-deoxy-D-ribulose 5-phosphate. Reaction R03509.
Step 4: 1-(2-Carboxyphenylamino)-1-deoxy-D-ribulose 5-phosphate <=> Indoleglycerol phosphate. 1-(2-Carboxyphenylamino)-1-deoxy-D-ribulose 5-phosphate <=> Indoleglycerol phosphate + CO2 + H2O (R03508, EC 4.1.1.48). Catalysed by indole-3-glycerol phosphate synthase: trpC (FA592_00525).
Step 5: Indoleglycerol phosphate <=> L-Tryptophan. L-Serine + Indoleglycerol phosphate <=> L-Tryptophan + D-Glyceraldehyde 3-phosphate + H2O (R02722, EC 4.2.1.20). Catalysed by tryptophan synthase alpha chain: FA592_09600; tryptophan synthase beta chain: trpB (FA592_03200), trpB (FA592_11845).

## Ornithine biosynthesis, glutamate => ornithine (module M00028, complete in this genome)
Step 1: L-Glutamate <=> N-Acetyl-L-glutamate. Acetyl-CoA + L-Glutamate <=> CoA + N-Acetyl-L-glutamate (R00259, EC 2.3.1.1). Catalysed by amino-acid N-acetyltransferase: FA592_11040; glutamate N-acetyltransferase / amino-acid N-acetyltransferase: argJ (FA592_02470).
Step 2: N-Acetyl-L-glutamate <=> N-Acetyl-L-glutamate 5-phosphate. ATP + N-Acetyl-L-glutamate <=> ADP + N-Acetyl-L-glutamate 5-phosphate (R02649, EC 2.7.2.8). Catalysed by acetylglutamate kinase: argB (FA592_01080).
Step 3: N-Acetyl-L-glutamate 5-phosphate <=> N-Acetyl-L-glutamate 5-semialdehyde. N-Acetyl-L-glutamate 5-semialdehyde + Orthophosphate + NADP+ <=> N-Acetyl-L-glutamate 5-phosphate + NADPH + H+ (R03443, EC 1.2.1.38). Catalysed by N-acetyl-gamma-glutamyl-phosphate reductase: FA592_08250.
Step 4: N-Acetyl-L-glutamate 5-semialdehyde <=> N-Acetylornithine. N-Acetylornithine + 2-Oxoglutarate <=> N-Acetyl-L-glutamate 5-semialdehyde + L-Glutamate (R02283, EC 2.6.1.11). Catalysed by acetylornithine/N-succinyldiaminopimelate aminotransferase: FA592_12040.
Step 5: N-Acetylornithine <=> L-Ornithine. N-Acetylornithine + L-Glutamate <=> L-Ornithine + N-Acetyl-L-glutamate (R02282, EC 2.3.1.35). Catalysed by glutamate N-acetyltransferase / amino-acid N-acetyltransferase: argJ.

## Guanine ribonucleotide biosynthesis, IMP => GDP,GTP (module M00050, complete in this genome)
Step 1: IMP <=> Xanthosine 5'-phosphate. IMP + NAD+ + H2O <=> Xanthosine 5'-phosphate + NADH + H+ (R01130, EC 1.1.1.205). Catalysed by IMP dehydrogenase: guaB (FA592_10010).
Step 2: Xanthosine 5'-phosphate <=> GMP. ATP + Xanthosine 5'-phosphate + Ammonia <=> AMP + Diphosphate + GMP (R01230, EC 6.3.5.2). Catalysed by GMP synthase (glutamine-hydrolysing): guaA (FA592_10610). Alternatively: ATP + Xanthosine 5'-phosphate + L-Glutamine + H2O <=> AMP + Diphosphate + GMP + L-Glutamate (R01231, EC 6.3.5.2). Catalysed by GMP synthase (glutamine-hydrolysing): guaA.
Step 3: GMP <=> GDP. ATP + GMP <=> ADP + GDP (R00332, EC 2.7.4.8). Catalysed by guanylate kinase: gmk (FA592_09640).
Step 4: GDP <=> GTP. ATP + GDP <=> ADP + GTP (R00330, EC 2.7.4.6). Catalysed by nucleoside-diphosphate kinase: ndk.

## ADP-LDmanHep biosynthesis, sedoheptulose-7P => ADP-LDmanHep (module M00064, complete in this genome)
Step 1: Sedoheptulose 7-phosphate <=> D-glycero-beta-D-manno-Heptose 7-phosphate (R05645, EC 5.3.1.28). Catalysed by D-sedoheptulose 7-phosphate isomerase: gmhA (FA592_03885).
Step 2: D-glycero-beta-D-manno-Heptose 7-phosphate <=> D-glycero-beta-D-manno-Heptose 1,7-bisphosphate. ATP + D-glycero-beta-D-manno-Heptose 7-phosphate <=> ADP + D-glycero-beta-D-manno-Heptose 1,7-bisphosphate (R05646, EC 2.7.1.167). Catalysed by D-beta-D-heptose 7-phosphate kinase / D-beta-D-heptose 1-phosphate adenosyltransferase: rfaE1 (FA592_03890).
Step 3: D-glycero-beta-D-manno-Heptose 1,7-bisphosphate <=> D-glycero-beta-D-manno-Heptose 1-phosphate. D-glycero-beta-D-manno-Heptose 1,7-bisphosphate + H2O <=> D-glycero-beta-D-manno-Heptose 1-phosphate + Orthophosphate (R05647, EC 3.1.3.82). Catalysed by D-glycero-D-manno-heptose 1,7-bisphosphate phosphatase: gmhB (FA592_03900).
Step 4: D-glycero-beta-D-manno-Heptose 1-phosphate <=> ADP-D-glycero-beta-D-manno-heptose. ATP + D-glycero-beta-D-manno-Heptose 1-phosphate <=> Diphosphate + ADP-D-glycero-beta-D-manno-heptose (R05644, EC 2.7.7.70). Catalysed by D-beta-D-heptose 7-phosphate kinase / D-beta-D-heptose 1-phosphate adenosyltransferase: rfaE1.
Step 5: ADP-D-glycero-beta-D-manno-heptose <=> ADP-L-glycero-beta-D-manno-heptose (R05176, EC 5.1.3.20). Catalysed by ADP-L-glycero-D-manno-heptose 6-epimerase: rfaD (FA592_03895).

## Heme biosynthesis, plants and bacteria, glutamate => heme (module M00121, complete in this genome)
Step 1: L-Glutamate <=> L-Glutamyl-tRNA(Glu). Reaction R05578.
Step 2: L-Glutamyl-tRNA(Glu) <=> (S)-4-Amino-5-oxopentanoate. Reaction R04109.
Step 3: (S)-4-Amino-5-oxopentanoate <=> 5-Aminolevulinate. 5-Aminolevulinate <=> (S)-4-Amino-5-oxopentanoate (R02272, EC 5.4.3.8). Catalysed by glutamate-1-semialdehyde 2,1-aminomutase: hemL (FA592_11885).
Step 4: 5-Aminolevulinate <=> Porphobilinogen. 2 5-Aminolevulinate <=> Porphobilinogen + 2 H2O (R00036, EC 4.2.1.24). Catalysed by porphobilinogen synthase: hemB (FA592_09495).
Step 5: Porphobilinogen <=> Hydroxymethylbilane. 4 Porphobilinogen + H2O <=> Hydroxymethylbilane + 4 Ammonia (R00084, EC 2.5.1.61). Catalysed by hydroxymethylbilane synthase: hemC (FA592_00935).
Step 6: Hydroxymethylbilane <=> Uroporphyrinogen III. Hydroxymethylbilane <=> Uroporphyrinogen III + H2O (R03165, EC 4.2.1.75). Catalysed by uroporphyrinogen III methyltransferase / synthase: cobA (FA592_00240).
Step 7: Uroporphyrinogen III <=> Coproporphyrinogen III. Reaction R03197.
Step 8: Coproporphyrinogen III <=> Protoporphyrinogen IX. Coproporphyrinogen III + 2 S-Adenosyl-L-methionine <=> Protoporphyrinogen IX + 2 CO2 + 2 L-Methionine + 2 5'-Deoxyadenosine (R06895, EC 1.3.98.3). Catalysed by oxygen-independent coproporphyrinogen III oxidase: hemN (FA592_09510).
Step 9: Protoporphyrinogen IX <=> Protoporphyrin. Reaction R03222 or R09489 or R12605.
Step 10: Protoporphyrin <=> Heme. Reaction R00310.

## Shikimate pathway, phosphoenolpyruvate + erythrose-4P => chorismate (module M00022, complete in this genome)
Step 1: Phosphoenolpyruvate + D-Erythrose 4-phosphate <=> 2-Dehydro-3-deoxy-D-arabino-heptonate 7-phosphate. Phosphoenolpyruvate + D-Erythrose 4-phosphate + H2O <=> 2-Dehydro-3-deoxy-D-arabino-heptonate 7-phosphate + Orthophosphate (R01826, EC 2.5.1.54). Catalysed by 3-deoxy-7-phosphoheptulonate synthase: FA592_00470.
Step 2: 2-Dehydro-3-deoxy-D-arabino-heptonate 7-phosphate <=> 3-Dehydroquinate. Reaction R03083.
Step 3: 3-Dehydroquinate <=> 3-Dehydroshikimate. 3-Dehydroquinate <=> 3-Dehydroshikimate + H2O (R03084, EC 4.2.1.10). Catalysed by 3-dehydroquinate dehydratase II: aroQ (FA592_08795).
Step 4: 3-Dehydroshikimate <=> Shikimate. Reaction R02413.
Step 5: Shikimate <=> Shikimate 3-phosphate. Reaction R02412.
Step 6: Shikimate 3-phosphate <=> 5-O-(1-Carboxyvinyl)-3-phosphoshikimate. Phosphoenolpyruvate + Shikimate 3-phosphate <=> Orthophosphate + 5-O-(1-Carboxyvinyl)-3-phosphoshikimate (R03460, EC 2.5.1.19). Catalysed by 3-phosphoshikimate 1-carboxyvinyltransferase: aroA (FA592_10690).
Step 7: 5-O-(1-Carboxyvinyl)-3-phosphoshikimate <=> Chorismate. 5-O-(1-Carboxyvinyl)-3-phosphoshikimate <=> Chorismate + Orthophosphate (R01714, EC 4.2.3.5). Catalysed by chorismate synthase: aroC (FA592_04955).

## Adenine ribonucleotide biosynthesis, IMP => ADP,ATP (module M00049, complete in this genome)
Step 1: IMP <=> N6-(1,2-Dicarboxyethyl)-AMP. GTP + IMP + L-Aspartate <=> GDP + Orthophosphate + N6-(1,2-Dicarboxyethyl)-AMP (R01135, EC 6.3.4.4). Catalysed by adenylosuccinate synthase: FA592_04675.
Step 2: N6-(1,2-Dicarboxyethyl)-AMP <=> AMP. N6-(1,2-Dicarboxyethyl)-AMP <=> Fumarate + AMP (R01083, EC 4.3.2.2). Catalysed by adenylosuccinate lyase: FA592_07510.
Step 3: AMP <=> ADP. ATP + AMP <=> 2 ADP (R00127, EC 2.7.4.3). Catalysed by adenylate kinase: FA592_10965.
Step 4: ADP <=> ATP. ATP + NDP <=> ADP + Nucleoside triphosphate (R00331, EC 2.7.4.6). Catalysed by nucleoside-diphosphate kinase: ndk.

## Citrate cycle, first carbon oxidation, oxaloacetate => 2-oxoglutarate (module M00010, complete in this genome)
Step 1: Oxaloacetate + Acetyl-CoA <=> Citrate. Citrate + CoA <=> Acetyl-CoA + H2O + Oxaloacetate (R00351, EC 2.3.3.1, 2.3.3.5). Catalysed by citrate synthase: FA592_06830; 2-methylcitrate synthase: prpC (FA592_02190).
Step 2: Citrate <=> Isocitrate. Citrate <=> cis-Aconitate + H2O (R01325, EC 4.2.1.3). Catalysed by aconitate hydratase 2 / 2-methylisocitrate dehydratase: acnB (FA592_00380). Then: Isocitrate <=> cis-Aconitate + H2O (R01900, EC 4.2.1.3). Catalysed by aconitate hydratase 2 / 2-methylisocitrate dehydratase: acnB. Alternatively: Citrate <=> Isocitrate (R01324, EC 4.2.1.3). Catalysed by aconitate hydratase 2 / 2-methylisocitrate dehydratase: acnB.
Step 3: Isocitrate <=> 2-Oxoglutarate. Reaction R01899 then R00268 or R00267 or R00709.

## Pentose phosphate pathway, non-oxidative phase, fructose-6P => ribose-5P (module M00007, complete in this genome)
Step 1: D-Fructose 6-phosphate + D-Glyceraldehyde 3-phosphate <=> D-Erythrose 4-phosphate + D-Xylulose 5-phosphate (R01067, EC 2.2.1.1). Catalysed by transketolase: tkt (FA592_04705).
Step 2: D-Erythrose 4-phosphate + D-Fructose 6-phosphate <=> Sedoheptulose 7-phosphate + D-Glyceraldehyde 3-phosphate. Reaction R08575.
Step 3: Sedoheptulose 7-phosphate + D-Glyceraldehyde 3-phosphate <=> D-Ribose 5-phosphate + D-Xylulose 5-phosphate (R01641, EC 2.2.1.1). Catalysed by transketolase: tkt.
Step 4: D-Xylulose 5-phosphate <=> D-Ribulose 5-phosphate. D-Ribulose 5-phosphate <=> D-Xylulose 5-phosphate (R01529, EC 5.1.3.1). Catalysed by ribulose-phosphate 3-epimerase: rpe (FA592_02460).
Step 5: D-Ribulose 5-phosphate <=> D-Ribose 5-phosphate. D-Ribose 5-phosphate <=> D-Ribulose 5-phosphate (R01056, EC 5.3.1.6). Catalysed by ribose 5-phosphate isomerase B: rpiB (FA592_11860).

## Leucine biosynthesis, 2-oxoisovalerate => 2-oxoisocaproate (module M00432, complete in this genome)
Step 1: 3-Methyl-2-oxobutanoic acid + Acetyl-CoA <=> alpha-Isopropylmalate. alpha-Isopropylmalate + CoA <=> Acetyl-CoA + 3-Methyl-2-oxobutanoic acid + H2O (R01213, EC 2.3.3.13). Catalysed by 2-isopropylmalate synthase: FA592_03695, FA592_11480.
Step 2: alpha-Isopropylmalate => (2R,3S)-3-Isopropylmalate. alpha-Isopropylmalate <=> 2-Isopropylmaleate + H2O (R03968, EC 4.2.1.33). Catalysed by 3-isopropylmalate/(R)-2-methylmalate dehydratase large subunit: leuC (FA592_06970). Then: (2R,3S)-3-Isopropylmalate <=> 2-Isopropylmaleate + H2O (R04001, EC 4.2.1.33). Catalysed by 3-isopropylmalate/(R)-2-methylmalate dehydratase large subunit: leuC.
Step 3: (2R,3S)-3-Isopropylmalate <=> 4-Methyl-2-oxopentanoate. (2R,3S)-3-Isopropylmalate + NAD+ <=> (2S)-2-Isopropyl-3-oxosuccinate + NADH + H+ (R04426, EC 1.1.1.85). Catalysed by 3-isopropylmalate dehydrogenase: leuB (FA592_01970). Then: 4-Methyl-2-oxopentanoate + CO2 <=> (2S)-2-Isopropyl-3-oxosuccinate (R01652). Non-enzymatic.

## dTDP-L-Rha biosynthesis, Glc-1P => dTDP-L-Rha (module M00793, complete in this genome)
Step 1: D-Glucose 1-phosphate <=> dTDP-glucose. dTTP + D-Glucose 1-phosphate <=> Diphosphate + dTDP-glucose (R02328, EC 2.7.7.24). Catalysed by glucose-1-phosphate thymidylyltransferase: rfbA (FA592_03835), rfbA (FA592_04130).
Step 2: dTDP-glucose <=> dTDP-4-oxo-6-deoxy-D-glucose. dTDP-glucose <=> dTDP-4-oxo-6-deoxy-D-glucose + H2O (R06513, EC 4.2.1.46). Catalysed by dTDP-glucose 4,6-dehydratase: rfbB (FA592_03830), rfbB (FA592_04125).
Step 3: dTDP-4-oxo-6-deoxy-D-glucose <=> dTDP-4-dehydro-beta-L-rhamnose (R06514, EC 5.1.3.13). Catalysed by dTDP-4-dehydrorhamnose 3,5-epimerase: rfbC (FA592_03820).
Step 4: dTDP-4-dehydro-beta-L-rhamnose <=> dTDP-L-rhamnose. dTDP-L-rhamnose + NADP+ <=> dTDP-4-dehydro-beta-L-rhamnose + NADPH + H+ (R02777, EC 1.1.1.133). Catalysed by dTDP-4-dehydrorhamnose reductase: rfbD (FA592_03815).

## Thiamine salvage pathway, HMP/HET => TMP (module M00899, complete in this genome)
Step 1: 5-(2-Hydroxyethyl)-4-methylthiazole <=> 4-Methyl-5-(2-phosphooxyethyl)thiazole. ATP + 5-(2-Hydroxyethyl)-4-methylthiazole <=> ADP + 4-Methyl-5-(2-phosphooxyethyl)thiazole (R04448, EC 2.7.1.50). Catalysed by hydroxyethylthiazole kinase: thiM (FA592_12920).
Step 2: New starting compound: 4-Amino-5-hydroxymethyl-2-methylpyrimidine <=> 4-Amino-2-methyl-5-(phosphooxymethyl)pyrimidine. ATP + 4-Amino-5-hydroxymethyl-2-methylpyrimidine <=> ADP + 4-Amino-2-methyl-5-(phosphooxymethyl)pyrimidine (R03471, EC 2.7.1.49). Catalysed by hydroxymethylpyrimidine/phosphomethylpyrimidine kinase: thiD (FA592_12910).
Step 3: 4-Amino-2-methyl-5-(phosphooxymethyl)pyrimidine <=> 4-Amino-5-hydroxymethyl-2-methylpyrimidine diphosphate. ATP + 4-Amino-2-methyl-5-(phosphooxymethyl)pyrimidine <=> ADP + 4-Amino-5-hydroxymethyl-2-methylpyrimidine diphosphate (R04509, EC 2.7.4.7). Catalysed by hydroxymethylpyrimidine/phosphomethylpyrimidine kinase: thiD.
Step 4: 4-Amino-5-hydroxymethyl-2-methylpyrimidine diphosphate + 4-Methyl-5-(2-phosphooxyethyl)thiazole <=> Thiamin monophosphate. 4-Amino-5-hydroxymethyl-2-methylpyrimidine diphosphate + 4-Methyl-5-(2-phosphooxyethyl)thiazole <=> Diphosphate + Thiamin monophosphate (R03223, EC 2.5.1.3). Catalysed by thiamine-phosphate pyrophosphorylase: FA592_11725, FA592_13140.

## UDP-MurNAc biosynthesis, Fru-6P => UDP-MurNAc (module M00995, complete in this genome)
Step 1: D-Fructose 6-phosphate <=> D-Glucosamine 6-phosphate. L-Glutamine + D-Fructose 6-phosphate <=> L-Glutamate + D-Glucosamine 6-phosphate (R00768, EC 2.6.1.16). Catalysed by glutamine---fructose-6-phosphate transaminase (isomerizing): glmS (FA592_03215).
Step 2: D-Glucosamine 6-phosphate <=> alpha-D-Glucosamine 1-phosphate. Reaction R02060.
Step 3: alpha-D-Glucosamine 1-phosphate <=> N-Acetyl-alpha-D-glucosamine 1-phosphate. Acetyl-CoA + alpha-D-Glucosamine 1-phosphate <=> CoA + N-Acetyl-alpha-D-glucosamine 1-phosphate (R05332, EC 2.3.1.157). Catalysed by bifunctional UDP-N-acetylglucosamine pyrophosphorylase / glucosamine-1-phosphate N-acetyltransferase: glmU (FA592_13190).
Step 4: N-Acetyl-alpha-D-glucosamine 1-phosphate <=> UDP-N-acetyl-alpha-D-glucosamine. UTP + N-Acetyl-alpha-D-glucosamine 1-phosphate <=> Diphosphate + UDP-N-acetyl-alpha-D-glucosamine (R00416, EC 2.7.7.23). Catalysed by bifunctional UDP-N-acetylglucosamine pyrophosphorylase / glucosamine-1-phosphate N-acetyltransferase: glmU.
Step 5: UDP-N-acetyl-alpha-D-glucosamine <=> UDP-N-acetyl-3-(1-carboxyvinyl)-D-glucosamine. Phosphoenolpyruvate + UDP-N-acetyl-alpha-D-glucosamine <=> UDP-N-acetyl-3-(1-carboxyvinyl)-D-glucosamine + Orthophosphate (R00660, EC 2.5.1.7). Catalysed by UDP-N-acetylglucosamine 1-carboxyvinyltransferase: murA (FA592_00705).
Step 6: UDP-N-acetyl-3-(1-carboxyvinyl)-D-glucosamine <=> UDP-N-acetylmuramate. Reaction R03191 or R03192.

## Coenzyme A biosynthesis, pantothenate => CoA (module M00120, complete in this genome)
Step 1: Pantothenate <=> D-4'-Phosphopantothenate. Reaction R03018.
Step 2: D-4'-Phosphopantothenate <=> (R)-4'-Phosphopantothenoyl-L-cysteine. CTP + D-4'-Phosphopantothenate + L-Cysteine <=> CMP + Diphosphate + (R)-4'-Phosphopantothenoyl-L-cysteine (R04231, EC 6.3.2.5). Catalysed by phosphopantothenoylcysteine decarboxylase / phosphopantothenate---cysteine ligase: coaBC (FA592_13185).
Step 3: (R)-4'-Phosphopantothenoyl-L-cysteine <=> Pantetheine 4'-phosphate. (R)-4'-Phosphopantothenoyl-L-cysteine <=> Pantetheine 4'-phosphate + CO2 (R03269, EC 4.1.1.36). Catalysed by phosphopantothenoylcysteine decarboxylase / phosphopantothenate---cysteine ligase: coaBC.
Step 4: Pantetheine 4'-phosphate <=> Dephospho-CoA. ATP + Pantetheine 4'-phosphate <=> Diphosphate + Dephospho-CoA (R03035, EC 2.7.7.3). Catalysed by pantetheine-phosphate adenylyltransferase: coaD (FA592_00675).
Step 5: Dephospho-CoA <=> CoA. Reaction R00130.

## Dissimilatory nitrate reduction, nitrate => ammonia (module M00530, complete in this genome)
Step 1: Nitrate <=> Nitrite. Nitrite + Acceptor + H2O <=> Nitrate + Reduced acceptor (R00798, EC 1.7.99.-). Catalysed by nitrate reductase (cytochrome): napA (FA592_11280). Alternatively: 2 Ferrocytochrome + Nitrate <=> 2 Ferricytochrome + Nitrite + H2O (R03071, EC 1.9.6.1). Catalysed by nitrate reductase (cytochrome): napA.
